One subsystem of Path2Models BMID000000141303, a genome-scale metabolic model of Mycobacterium intracellulare MOTT-02: 19 reactions and 23 genes.
The model assigns no subsystems; reactions are grouped by the KEGG pathway of their KEGG reaction, so a group may be only a fragment of its pathway. Arrows are two-way because the pipeline did not curate directions.

reaction | equation | compartment | EC | gene rule | PMID
pyruvate:pyruvate acetaldehydetransferase (decarboxylating) | H(+) + 2 pyruvate <=> CO(2) + 2-acetyllactate | intracellular | 2.2.1.6, 4.1.3.18 | OCO_05560 or OCO_27270 or OCO_36260 or OCO_36700 or OCO_36710 or OCO_43140 or OCO_48480 | -
2,3-Dihydroxy-3-methylbutanoate:NADP+ oxidoreductase (isomerizing) | H(+) + 2-acetyllactate + NADPH <=> NADP(+) + 2,3-dihydroxy-3-methylbutanoate | intracellular | 1.1.1.86 | OCO_36690 | -
2,3-Dihydroxy-3-methylbutanoate hydro-lyase | 2,3-dihydroxy-3-methylbutanoate <=> H2O + 3-methyl-2-oxobutanoate | intracellular | 4.2.1.9 | OCO_49080 | -
L-Valine:2-oxoglutarate aminotransferase | 3-methyl-2-oxobutanoate + L-glutamate <=> L-valine zwitterion + 2-oxoglutarate | intracellular | 2.6.1.42, 2.6.1.6 | OCO_22300 or OCO_47220 | -
5,10-Methylenetetrahydrofolate:3-methyl-2-oxobutanoate hydroxymethyltransferase | (6R)-5,10-methylenetetrahydrofolate + H2O + 3-methyl-2-oxobutanoate <=> (6S)-5,6,7,8-tetrahydrofolate + 2-dehydropantoate | intracellular | 2.1.2.11 | OCO_22080 | -
(R)-Pantoate:NADP+ 2-oxidoreductase | H(+) + NADPH + 2-dehydropantoate <=> NADP(+) + (R)-pantoate | intracellular | 1.1.1.169 | OCO_32830 or OCO_45110 | -
(R)-Pantoate:beta-alanine ligase (AMP-forming) | H(+) + diphosphate(3-) + AMP + (R)-pantothenate <=> beta-alanine zwitterion + ATP + (R)-pantoate | intracellular | 6.3.2.1 | OCO_04640 | -
L-aspartate 1-carboxy-lyase (beta-alanine-forming) | H(+) + L-aspartate(1-) <=> CO(2) + beta-alanine zwitterion | intracellular | 4.1.1.11, 4.1.1.15 | OCO_42450 or OCO_04650 | -
Pantothenate amidohydrolase | H2O + (R)-pantothenate <=> beta-alanine zwitterion + (R)-pantoate | intracellular | 3.5.1.22 | OCO_04640 | -
N-[(R)-4'-Phosphopantothenoyl]-L-cysteine carboxy-lyase | H(+) + N-[(R)-4-phosphonatopantothenoyl]-L-cysteinate <=> CO(2) + D-pantetheine 4'-phosphate | intracellular | 4.1.1.36 | OCO_32310 | -
ATP:pantothenate 4'-phosphotransferase | H(+) + D-pantetheine 4'-phosphate + ADP <=> pantetheine + ATP | intracellular | 2.7.1.33, 2.7.1.34 | OCO_04660 or OCO_11200 | -
ATP:pantetheine-4'-phosphate adenylyltransferase | H(+) + ATP + D-pantetheine 4'-phosphate <=> diphosphate(3-) + 3'-dephospho-CoA(2-) | intracellular | 2.7.7.3 | OCO_36280 | -
ATP:dephospho-CoA 3'-phosphotransferase | H(+) + CoA + ADP <=> ATP + 3'-dephospho-CoA(2-) | intracellular | 2.7.1.24 | OCO_29930 | -
Dephospho-CoA nucleotidohydrolase | H2O + 3'-dephospho-CoA(2-) <=> 2 H(+) + AMP + D-pantetheine 4'-phosphate | intracellular | 3.6.1.9 | OCO_36280 | -
(R)-4'-Phosphopantothenate:L-cysteine ligase | H(+) + diphosphate(3-) + AMP + N-[(R)-4-phosphonatopantothenoyl]-L-cysteinate <=> ATP + (R)-4'-phosphopantothenate + L-cysteine zwitterion | intracellular | 6.3.2.5 | OCO_32310 | -
(R)-4'-Phosphopantothenate:L-cysteine ligase | (R)-4'-phosphopantothenate + L-cysteine zwitterion + CTP(3-) <=> H(+) + diphosphate(3-) + CMP + N-[(R)-4-phosphonatopantothenoyl]-L-cysteinate | intracellular | 6.3.2.5 | OCO_32310 | -
ATP:pantothenate 4'-phosphotransferase | H(+) + N-[(R)-4-phosphonatopantothenoyl]-L-cysteinate + ADP <=> ATP + N-[(R)-pantothenoyl]-L-cysteinate | intracellular | 2.7.1.33 | OCO_04660 or OCO_11200 | -
ATP:pantothenate 4'-phosphotransferase | H(+) + (R)-4'-phosphopantothenate + ADP <=> ATP + (R)-pantothenate | intracellular | 2.7.1.33 | OCO_04660 or OCO_11200 | -
CoA:apo-[acyl-carrier-protein] pantetheinephosphotransferase | CoA + apo-[acyl-carrier protein] <=> adenosine 3',5'-bisphosphate + holo-[acyl-carrier protein] | intracellular | 2.7.8.-, 2.7.8.7 | OCO_17180 | -

Genes: OCO_22300, OCO_47220, OCO_49080, OCO_05560, OCO_27270, OCO_36260, OCO_36700, OCO_36710, OCO_43140, OCO_48480, OCO_04640, OCO_42450, OCO_04650, OCO_29930, OCO_17180, OCO_04660, OCO_11200, OCO_32310, OCO_32830, OCO_45110, OCO_22080, OCO_36690, OCO_36280

Subsystem: Pantothenate and CoA biosynthesis